The Consensus Genome-Scale Metabolic Model of Yeast (vttresearch/Comp2GPR): Transport [erm, vm]
Organism: Saccharomyces cerevisiae S288C
40 reactions.

- phosphatidate (1-16:0, 2-16:1) [endoplasmic reticulum membrane] ⇌ phosphatidate (1-16:0, 2-16:1) [vacuolar membrane]. phosphatidate (1-16:0, 2-16:1) transport, ER membrane-vacuolar membrane, no gene assigned.
- phosphatidate (1-16:1, 2-16:1) [endoplasmic reticulum membrane] ⇌ phosphatidate (1-16:1, 2-16:1) [vacuolar membrane]. phosphatidate (1-16:1, 2-16:1) transport, ER membrane-vacuolar membrane, no gene assigned.
- phosphatidate (1-18:0, 2-16:1) [endoplasmic reticulum membrane] ⇌ phosphatidate (1-18:0, 2-16:1) [vacuolar membrane]. phosphatidate (1-18:0, 2-16:1) transport, ER membrane-vacuolar membrane, no gene assigned.
- phosphatidate (1-18:1, 2-16:1) [endoplasmic reticulum membrane] ⇌ phosphatidate (1-18:1, 2-16:1) [vacuolar membrane]. phosphatidate (1-18:1, 2-16:1) transport, ER membrane-vacuolar membrane, no gene assigned.
- phosphatidate (1-16:0, 2-18:1) [endoplasmic reticulum membrane] ⇌ phosphatidate (1-16:0, 2-18:1) [vacuolar membrane]. phosphatidate (1-16:0, 2-18:1) transport, ER membrane-vacuolar membrane, no gene assigned.
- phosphatidate (1-16:1, 2-18:1) [endoplasmic reticulum membrane] ⇌ phosphatidate (1-16:1, 2-18:1) [vacuolar membrane]. phosphatidate (1-16:1, 2-18:1) transport, ER membrane-vacuolar membrane, no gene assigned.
- phosphatidate (1-18:0, 2-18:1) [endoplasmic reticulum membrane] ⇌ phosphatidate (1-18:0, 2-18:1) [vacuolar membrane]. phosphatidate (1-18:0, 2-18:1) transport, ER membrane-vacuolar membrane, no gene assigned.
- phosphatidate (1-18:1, 2-18:1) [endoplasmic reticulum membrane] ⇌ phosphatidate (1-18:1, 2-18:1) [vacuolar membrane]. phosphatidate (1-18:1, 2-18:1) transport, ER membrane-vacuolar membrane, no gene assigned.
- 1-phosphatidyl-1D-myo-inositol (1-16:0, 2-16:1) [endoplasmic reticulum membrane] ⇌ 1-phosphatidyl-1D-myo-inositol (1-16:0, 2-16:1) [vacuolar membrane]. 1-phosphatidyl-1D-myo-inositol (1-16:0, 2-16:1) transport, ER membrane-vacuolar membrane, no gene assigned.
- 1-phosphatidyl-1D-myo-inositol (1-16:1, 2-16:1) [endoplasmic reticulum membrane] ⇌ 1-phosphatidyl-1D-myo-inositol (1-16:1, 2-16:1) [vacuolar membrane]. 1-phosphatidyl-1D-myo-inositol (1-16:1, 2-16:1) transport, ER membrane-vacuolar membrane, no gene assigned.
- 1-phosphatidyl-1D-myo-inositol (1-18:0, 2-16:1) [endoplasmic reticulum membrane] ⇌ 1-phosphatidyl-1D-myo-inositol (1-18:0, 2-16:1) [vacuolar membrane]. 1-phosphatidyl-1D-myo-inositol (1-18:0, 2-16:1) transport, ER membrane-vacuolar membrane, no gene assigned.
- 1-phosphatidyl-1D-myo-inositol (1-18:1, 2-16:1) [endoplasmic reticulum membrane] ⇌ 1-phosphatidyl-1D-myo-inositol (1-18:1, 2-16:1) [vacuolar membrane]. 1-phosphatidyl-1D-myo-inositol (1-18:1, 2-16:1) transport, ER membrane-vacuolar membrane, no gene assigned.
- 1-phosphatidyl-1D-myo-inositol (1-16:0, 2-18:1) [endoplasmic reticulum membrane] ⇌ 1-phosphatidyl-1D-myo-inositol (1-16:0, 2-18:1) [vacuolar membrane]. 1-phosphatidyl-1D-myo-inositol (1-16:0, 2-18:1) transport, ER membrane-vacuolar membrane, no gene assigned.
- 1-phosphatidyl-1D-myo-inositol (1-16:1, 2-18:1) [endoplasmic reticulum membrane] ⇌ 1-phosphatidyl-1D-myo-inositol (1-16:1, 2-18:1) [vacuolar membrane]. 1-phosphatidyl-1D-myo-inositol (1-16:1, 2-18:1) transport, ER membrane-vacuolar membrane, no gene assigned.
- 1-phosphatidyl-1D-myo-inositol (1-18:0, 2-18:1) [endoplasmic reticulum membrane] ⇌ 1-phosphatidyl-1D-myo-inositol (1-18:0, 2-18:1) [vacuolar membrane]. 1-phosphatidyl-1D-myo-inositol (1-18:0, 2-18:1) transport, ER membrane-vacuolar membrane, no gene assigned.
- 1-phosphatidyl-1D-myo-inositol (1-18:1, 2-18:1) [endoplasmic reticulum membrane] ⇌ 1-phosphatidyl-1D-myo-inositol (1-18:1, 2-18:1) [vacuolar membrane]. 1-phosphatidyl-1D-myo-inositol (1-18:1, 2-18:1) transport, ER membrane-vacuolar membrane, no gene assigned.
- phosphatidyl-L-serine (1-16:0, 2-16:1) [endoplasmic reticulum membrane] ⇌ phosphatidyl-L-serine (1-16:0, 2-16:1) [vacuolar membrane]. phosphatidyl-L-serine (1-16:0, 2-16:1) transport, ER membrane-vacuolar membrane, no gene assigned.
- phosphatidyl-L-serine (1-16:1, 2-16:1) [endoplasmic reticulum membrane] ⇌ phosphatidyl-L-serine (1-16:1, 2-16:1) [vacuolar membrane]. phosphatidyl-L-serine (1-16:1, 2-16:1) transport, ER membrane-vacuolar membrane, no gene assigned.
- phosphatidyl-L-serine (1-18:0, 2-16:1) [endoplasmic reticulum membrane] ⇌ phosphatidyl-L-serine (1-18:0, 2-16:1) [vacuolar membrane]. phosphatidyl-L-serine (1-18:0, 2-16:1) transport, ER membrane-vacuolar membrane, no gene assigned.
- phosphatidyl-L-serine (1-18:1, 2-16:1) [endoplasmic reticulum membrane] ⇌ phosphatidyl-L-serine (1-18:1, 2-16:1) [vacuolar membrane]. phosphatidyl-L-serine (1-18:1, 2-16:1) transport, ER membrane-vacuolar membrane, no gene assigned.
- phosphatidyl-L-serine (1-16:0, 2-18:1) [endoplasmic reticulum membrane] ⇌ phosphatidyl-L-serine (1-16:0, 2-18:1) [vacuolar membrane]. phosphatidyl-L-serine (1-16:0, 2-18:1) transport, ER membrane-vacuolar membrane, no gene assigned.
- phosphatidyl-L-serine (1-16:1, 2-18:1) [endoplasmic reticulum membrane] ⇌ phosphatidyl-L-serine (1-16:1, 2-18:1) [vacuolar membrane]. phosphatidyl-L-serine (1-16:1, 2-18:1) transport, ER membrane-vacuolar membrane, no gene assigned.
- phosphatidyl-L-serine (1-18:0, 2-18:1) [endoplasmic reticulum membrane] ⇌ phosphatidyl-L-serine (1-18:0, 2-18:1) [vacuolar membrane]. phosphatidyl-L-serine (1-18:0, 2-18:1) transport, ER membrane-vacuolar membrane, no gene assigned.
- phosphatidyl-L-serine (1-18:1, 2-18:1) [endoplasmic reticulum membrane] ⇌ phosphatidyl-L-serine (1-18:1, 2-18:1) [vacuolar membrane]. phosphatidyl-L-serine (1-18:1, 2-18:1) transport, ER membrane-vacuolar membrane, no gene assigned.
- phosphatidylethanolamine (1-16:0, 2-16:1) [vacuolar membrane] ⇌ phosphatidylethanolamine (1-16:0, 2-16:1) [endoplasmic reticulum membrane]. phosphatidylethanolamine (1-16:0, 2-16:1) transport, vacuolar membrane-ER membrane, no gene assigned.
- phosphatidylethanolamine (1-16:1, 2-16:1) [vacuolar membrane] ⇌ phosphatidylethanolamine (1-16:1, 2-16:1) [endoplasmic reticulum membrane]. phosphatidylethanolamine (1-16:1, 2-16:1) transport, vacuolar membrane-ER membrane, no gene assigned.
- phosphatidylethanolamine (1-18:0, 2-16:1) [vacuolar membrane] ⇌ phosphatidylethanolamine (1-18:0, 2-16:1) [endoplasmic reticulum membrane]. phosphatidylethanolamine (1-18:0, 2-16:1) transport, vacuolar membrane-ER membrane, no gene assigned.
- phosphatidylethanolamine (1-18:1, 2-16:1) [vacuolar membrane] ⇌ phosphatidylethanolamine (1-18:1, 2-16:1) [endoplasmic reticulum membrane]. phosphatidylethanolamine (1-18:1, 2-16:1) transport, vacuolar membrane-ER membrane, no gene assigned.
- phosphatidylethanolamine (1-16:0, 2-18:1) [vacuolar membrane] ⇌ phosphatidylethanolamine (1-16:0, 2-18:1) [endoplasmic reticulum membrane]. phosphatidylethanolamine (1-16:0, 2-18:1) transport, vacuolar membrane-ER membrane, no gene assigned.
- phosphatidylethanolamine (1-16:1, 2-18:1) [vacuolar membrane] ⇌ phosphatidylethanolamine (1-16:1, 2-18:1) [endoplasmic reticulum membrane]. phosphatidylethanolamine (1-16:1, 2-18:1) transport, vacuolar membrane-ER membrane, no gene assigned.
- phosphatidylethanolamine (1-18:0, 2-18:1) [vacuolar membrane] ⇌ phosphatidylethanolamine (1-18:0, 2-18:1) [endoplasmic reticulum membrane]. phosphatidylethanolamine (1-18:0, 2-18:1) transport, vacuolar membrane-ER membrane, no gene assigned.
- phosphatidylethanolamine (1-18:1, 2-18:1) [vacuolar membrane] ⇌ phosphatidylethanolamine (1-18:1, 2-18:1) [endoplasmic reticulum membrane]. phosphatidylethanolamine (1-18:1, 2-18:1) transport, vacuolar membrane-ER membrane, no gene assigned.
- 1-phosphatidyl-1D-myo-inositol 3-phosphate (1-16:0, 2-16:1) [vacuolar membrane] ⇌ 1-phosphatidyl-1D-myo-inositol 3-phosphate (1-16:0, 2-16:1) [endoplasmic reticulum membrane]. 1-phosphatidyl-1D-myo-inositol 3-phosphate (1-16:0, 2-16:1) transport, vacuolar membrane-ER membrane, no gene assigned.
- 1-phosphatidyl-1D-myo-inositol 3-phosphate (1-16:1, 2-16:1) [vacuolar membrane] ⇌ 1-phosphatidyl-1D-myo-inositol 3-phosphate (1-16:1, 2-16:1) [endoplasmic reticulum membrane]. 1-phosphatidyl-1D-myo-inositol 3-phosphate (1-16:1, 2-16:1) transport, vacuolar membrane-ER membrane, no gene assigned.
- 1-phosphatidyl-1D-myo-inositol 3-phosphate (1-18:0, 2-16:1) [vacuolar membrane] ⇌ 1-phosphatidyl-1D-myo-inositol 3-phosphate (1-18:0, 2-16:1) [endoplasmic reticulum membrane]. 1-phosphatidyl-1D-myo-inositol 3-phosphate (1-18:0, 2-16:1) transport, vacuolar membrane-ER membrane, no gene assigned.
- 1-phosphatidyl-1D-myo-inositol 3-phosphate (1-18:1, 2-16:1) [vacuolar membrane] ⇌ 1-phosphatidyl-1D-myo-inositol 3-phosphate (1-18:1, 2-16:1) [endoplasmic reticulum membrane]. 1-phosphatidyl-1D-myo-inositol 3-phosphate (1-18:1, 2-16:1) transport, vacuolar membrane-ER membrane, no gene assigned.
- 1-phosphatidyl-1D-myo-inositol 3-phosphate (1-16:0, 2-18:1) [vacuolar membrane] ⇌ 1-phosphatidyl-1D-myo-inositol 3-phosphate (1-16:0, 2-18:1) [endoplasmic reticulum membrane]. 1-phosphatidyl-1D-myo-inositol 3-phosphate (1-16:0, 2-18:1) transport, vacuolar membrane-ER membrane, no gene assigned.
- 1-phosphatidyl-1D-myo-inositol 3-phosphate (1-16:1, 2-18:1) [vacuolar membrane] ⇌ 1-phosphatidyl-1D-myo-inositol 3-phosphate (1-16:1, 2-18:1) [endoplasmic reticulum membrane]. 1-phosphatidyl-1D-myo-inositol 3-phosphate (1-16:1, 2-18:1) transport, vacuolar membrane-ER membrane, no gene assigned.
- 1-phosphatidyl-1D-myo-inositol 3-phosphate (1-18:0, 2-18:1) [vacuolar membrane] ⇌ 1-phosphatidyl-1D-myo-inositol 3-phosphate (1-18:0, 2-18:1) [endoplasmic reticulum membrane]. 1-phosphatidyl-1D-myo-inositol 3-phosphate (1-18:0, 2-18:1) transport, vacuolar membrane-ER membrane, no gene assigned.
- 1-phosphatidyl-1D-myo-inositol 3-phosphate (1-18:1, 2-18:1) [vacuolar membrane] ⇌ 1-phosphatidyl-1D-myo-inositol 3-phosphate (1-18:1, 2-18:1) [endoplasmic reticulum membrane]. 1-phosphatidyl-1D-myo-inositol 3-phosphate (1-18:1, 2-18:1) transport, vacuolar membrane-ER membrane, no gene assigned.